Reactions with no subsystem in Streptococcus pyogenes MGAS10394
Subsystem of 286636.3 (emmamglass/PATHGENN), a genome-scale metabolic model of Streptococcus pyogenes MGAS10394. It holds 42 reactions and 75 genes.
Gene identifiers with a prefix, such as spa:M6_Spy0644, appear to be sequence matches in KEGG and can belong to other species.

- NADH + H+ + Oxidized glutathione <=> NAD + 2 GSH in the cytosol. glutathione-disulfide reductase (EC 1.8.1.7), encoded by spa:M6_Spy0644.
- 2 GTP <=> cdiGMP + 2 PPi + 2 H+ in the cytosol. Pled (EC 2.7.7.65), encoded by asoc:CB4_03438 or chit:FW415_19480 or nam:NAMH_1049 or pfac:PFJ30894_00939 or mac:MA_2445.
- Cobalt-precorrin 6B + 2 S-Adenosyl-L-methionine <=> Cobalt-precorrin 8 + CO2 + 2 S-Adenosyl-homocysteine + H+ in the cytosol. precorrin-6Y C5,15-methyltransferase (decarboxylating) (EC 2.1.1.132), encoded by ful:C4N20_15065 or eav:EH197_13965 or mfe:Mefer_0878.
- N-Acetylmuramoyl-Ala + H2O <=> N-Acetyl-D-muramoate + L-Alanine in the cytosol. N-Acetylmuramoyl-Ala amidohydrolase (EC 3.5.1.28), encoded by aur:HMPREF9243_1865 or aoe:Clos_2439 or ssr:SALIVB_1124 or cdj:BFC22_03470 or ciu:G4D55_17695 or strn:SNAG_0077.
- Monocarboxylic acid amide + H2O <=> Carboxylic acid + NH3 in the cytosol. Monocarboxylic acid amide amidohydrolase (EC 3.5.1.4), encoded by lagg:B0E33_10030 or spa:M6_Spy1702 or spa:M6_Spy0722 or vei:Veis_0353.
- Adenosine 3-5-bisphosphate + H2O => Phosphate + AMP in the cytosol. 3'(2'),5'-BISPHOSPHATE-NUCLEOTIDASE-RXN (EC 3.1.3.7), encoded by kst:KSMBR1_2007 or roc:HF520_08895 or spm:spyM18_0787 or dal:Dalk_2742.
- UDP-glucose + H2O + NAD => UDPglucuronate + NADH + 4 H+ in the cytosol. Udp Glucose Nad 6 Oxidoreductase, encoded by spa:M6_Spy0483 or sst:SSUST3_0748 or spm:spyM18_2237.
- 3 Quinolinate + H+ + 5 PRPP => 13 CO + 6 PPi + 3 Nicotinate ribonucleotide in the cytosol. Nicotinate Nucleotide Pyrophosphate Phosphoribosyltransferase Carboxylating, encoded by spz:M5005_Spy0170.
- 5beta-Cholestane-3alpha,7alpha,26-triol + NAD <=> 3alpha,7alpha-Dihydroxy-5beta-cholestan-26-al + NADH + H+ in the cytosol. rxn03282 (EC 1.1.1.1), encoded by std:SPPN_10495 or spa:M6_Spy0832.
- Se-Methylselenocysteine + (5-L-Glutamyl)-peptide <=> 5-L-Glutamyl-Se-methylselenocysteine + Peptide in the cytosol. (5-L-Glutamyl)-Peptide:Se-Methylselenocysteine 5-Glutamyltransferase (EC 2.3.2.2), encoded by hpaz:K756_11830.
- Leukotriene C4 + H2O <=> LTD4 + 2-Aminoglutaric acid in the cytosol. gamma-glutamyltranspeptidase family protein (EC 2.3.2.2), encoded by hpaz:K756_11830.
- 2-Aminoglutaric acid + H+ + L-3-Cyanoalanine => gamma-Glutamyl-3-aminopropiononitrile + H2O + CO2 in the cytosol. Gamma Glutamyl Beta Aminopropiononitrile Amidohydrolase, encoded by hpaz:K756_11830.
- 3 H2O + NADP + H2S <=> NADPH + 5 H+ + Sulfite in the cytosol. Hydrogen Sulfide Nadp Oxidoreductase, encoded by ble:BleG1_0799 or rpc:RPC_0660.
- H2S2O3 + O-Acetyl-L-serine + trdrd <=> Acetate + Sulfite + L-Cysteine + H+ + trdox in the cytosol. O3-Acetyl-L-serine acetate-lyase (adding hydrogen sulfide) (EC 2.5.1.47, 2.5.1.49), encoded by spa:M6_Spy1375 or mbry:B1812_01580.
- Citrate <=> Acetate + Oxaloacetate in the cytosol. Citrate Oxaloacetate-Lyase (Forming Acetate From The Pro-S Carboxymethyl Group Of Citrate) (EC 4.1.3.6), encoded by spy:SPy_1186 or spa:M6_Spy0896 or spa:M6_Spy0895.
- Citrate (pro-3S)-lyase (thiol form) + ATP + Acetate <=> Citrate (pro-3S)-lyase (acetyl form) + PPi + AMP + H+ in the cytosol. Acetate:citrate-(pro-3S)-lyase(thiol-form) ligase (AMP-forming) (EC 6.2.1.22), encoded by spf:SpyM50887.
- 2'-Deoxyribonucleoside triphosphate + H2O + trdox <=> Ribonucleoside triphosphate + trdrd in the cytosol. 2'-Deoxyribonucleoside Triphosphate:Oxydized-Thioredoxin 2'-Oxidoreductase (EC 1.17.4.2), encoded by cace:CACET_c36640.
- Dihydrolipoamide + NAD <=> NADH + H+ + Lipoamide in the cytosol. Dihydrolipoamide Dehydrogenase (EC 1.8.1.4), encoded by spa:M6_Spy0779.
- 3-Methyl-2-oxobutanoate + Lipoamide + H+ => S-(2-Methylpropionyl)-dihydrolipoamide + CO2 in the cytosol. 3-Methyl-2-Oxobutanoate:Lipoamide Oxidoreductase(Decarboxylating And Acceptor-2-Methylpropanoylating) (EC 1.2.4.4), encoded by phm:PSMK_10410.
- 2-Oxo-3-methylvalerate + H+ + Lipoamide <=> S-(2-Methylbutanoyl)-dihydrolipoamide + CO2 in the cytosol. 2-oxoisovalerate dehydrogenase, putative / 3-methyl-2-oxobutanoate dehydrogenase, putative / branched-chain alpha-keto acid dehydrogenase E1 alpha subunit, putative (EC 1.2.4.4), encoded by phm:PSMK_10410.
- Pyruvate + H+ + Lipoamide => CO2 + S-Acetyldihydrolipoamide in the cytosol. PYRUVATEDECARB-RXN (EC 1.2.4.1), encoded by spm:spyM18_1009 or spz:M5005_Spy0752.
- tRNA with a 3' cytidine + CTP <=> tRNA with a 3' CC + PPi + H+ in the cytosol. CTP:tRNA cytidylyltransferase (EC 2.7.7.72), encoded by cni:Calni_0967 or spm:spyM18_0927 or jpo:G7058_11125.
- tRNA with a 3' CC + ATP <=> tRNA with a 3' CCA end + PPi + H+ in the cytosol. ATP:tRNA adenylyltransferase (EC 2.7.7.72), encoded by cni:Calni_0967 or spm:spyM18_0927 or jpo:G7058_11125.
- ATP + N-Acetyl-beta-D-glucosamine <=> 2-acetamido-2-deoxy-1-O-phosphonato-alpha-D-glucopyranose + ADP + H+ in the cytosol. ATP:N-acetyl-D-glucosamine 1-phosphotransferase (EC 2.7.1.162), encoded by sgn:SGRA_0649 or cgrn:4412665_01849.
- cellobiose 6-phoshate + H2O <=> beta-D-Glucose + beta-D-Glucose 6-phosphate in the cytosol. 6-Phospho-Beta-D-Glucosyl-(1->4)-D-Glucose 6-Phosphoglucohydrolase (EC 3.2.1.86), encoded by spj:MGAS2096_Spy1086 or spa:M6_Spy0500.
- [Protein]-L-serine + UDP-N-acetylglucosamine <=> [Protein]-3-O-(N-acetyl-D-glucosaminyl)-L-serine + UDP in the cytosol. UDP-N-acetyl-D-glucosamine:protein-O-beta-N-acetyl-D-glucosaminyl transferase (EC 2.4.1.255), encoded by boh:AKI39_10420.
- Purine + Ribose 1-phosphate => Nebularine + Phosphate in the cytosol. Purine-Nucleoside:Phosphate Ribosyltransferase (EC 2.4.2.1), encoded by spm:spyM18_0953 or spa:M6_Spy0716.
- Selenomethionine + H2O + ATP <=> Se-Adenosylselenomethionine + Phosphate + PPi + H+ in the cytosol. Atp:L-Selenomethione S-Adenosyltransferase (EC 2.5.1.6), encoded by spa:M6_Spy1147 or spa:M6_Spy1082 or spy:SPy_0538.
- 1,3-Bisphospho-D-glycerate + H2O => Phosphate + H+ + 3-Phosphoglycerate in the cytosol. Acylphosphatase (EC 3.6.1.7), encoded by spm:spyM18_0405.
- Base Q + tRNA guanine <=> tRNA queuine + Guanine in the cytosol. tRNA-guanine:queuine tRNA-ribosyltransferase (EC 2.4.2.29), encoded by spa:M6_Spy0210 or psf:PSE_3210.
- 1,2-Diacyl-3-O-(alpha-D-glucopyranosyl)-sn-glycerol + UDP-glucose <=> Glcalpha1->2Glcalpha1->3acyl2Gro + UDP in the cytosol. Udp-Glucose:1,2-Diacyl-3-O-(Alpha-D-Glucopyranosyl)-Sn-Glycerol (1->2) Glucosyltransferase (EC 2.4.1.208), encoded by abae:CL176_09770 or spy:SPy_0515.
- Adenylylselenate + ATP <=> 3'-Phosphoadenylylselenate + ADP + H+ in the cytosol. ATP:adenylylsulfate 3'-phosphotransferase (EC 2.7.1.25), encoded by fer:FNB15_04195 or rpe:RPE_1761 or gur:Gura_3828 or bvl:BF3285c1_0489.
- 2-Dehydro-D-galactonate + NADP <=> 2,5-diketo-D-gluconate + NADPH + H+ in the cytosol. 2-dehydro-L-idonate:NADP+ 5-oxidoreductase (EC 1.1.1.274), encoded by shy:SHJG_0670.
- ATP + D-Fructose <=> ADP + H+ + D-fructose-6-phosphate in the cytosol. Fructokinase (EC 2.7.1.1, 2.7.1.4), encoded by spa:M6_Spy1529.
- tRNA uridine + C15812 + ATP <=> tRNA containing s2U + C15811 + PPi + AMP in the cytosol. [enzyme]-S-sulfanylcysteine:tRNA-uridine sulfurtransferase(ATP-hydrolysing) (EC 2.8.1.4), encoded by spf:SpyM51812.
- NAD + 4-(Phosphonooxy)-threonine => NADH + CO2 + 3-Amino-2-oxopropyl phosphate in the cytosol. 4-(phosphonooxy)threonine:NAD oxidoreductase (EC 1.1.1.262), encoded by rhj:HZY79_12550.
- Cyanoglycoside + H2O <=> Cyanohydrin + D-Glucose in the cytosol. Cyanoglycoside glucohydrolase (EC 3.2.1.21), encoded by noa:BKM31_32915 or spa:M6_Spy1331.
- D-Glucose + Galactose => LACT + H2O in the cytosol. B-Galactosidase (EC 3.2.1.108, 3.2.1.23), encoded by spa:M6_Spy1322.
- 0.4 Protein biosynthesis + 0.15 RNA transcription + 0.05 DNA replication + 0.05 Lipid + 0.2 Cell Wall polymer + 0.2 Cofactor Pool + 20 H2O + 20 ATP => Biomass + 20 ADP + 20 Phosphate in the cytosol. Biomass Reaction, no gene assigned.
- 3 H2O + 3 NADPH + Selenide => 3 NADP + 10 H+ + Selenite in the cytosol. Hydrogen selenide:NADP+ oxidoreductase (EC 1.8.1.2), no gene assigned.
- H2CO3 + Holo-[carboxylase] + ATP <=> Carboxybiotin-carboxyl-carrier protein + ADP + Phosphate + H+ in the cytosol. biotin carboxylase (EC 6.3.4.14), encoded by spm:spyM18_1817.
- Acetyl-CoA + Carboxybiotin-carboxyl-carrier protein <=> Malonyl-CoA + Holo-[carboxylase] in the cytosol. Acetyl-Coa Carboxylase (Biotin-Dependent) (EC 6.4.1.2), encoded by spa:M6_Spy1478 or spm:spyM18_1816.

Genes: spa:M6_Spy0644, spm:spyM18_1817, spa:M6_Spy1375, mbry:B1812_01580, asoc:CB4_03438, chit:FW415_19480, nam:NAMH_1049, pfac:PFJ30894_00939, mac:MA_2445, ful:C4N20_15065, eav:EH197_13965, mfe:Mefer_0878, aur:HMPREF9243_1865, aoe:Clos_2439, ssr:SALIVB_1124, cdj:BFC22_03470, ciu:G4D55_17695, strn:SNAG_0077, spa:M6_Spy1322, lagg:B0E33_10030, spa:M6_Spy1702, spa:M6_Spy0722, vei:Veis_0353, kst:KSMBR1_2007, roc:HF520_08895, spm:spyM18_0787, dal:Dalk_2742, spa:M6_Spy0483, sst:SSUST3_0748, spm:spyM18_2237, phm:PSMK_10410, spz:M5005_Spy0170, std:SPPN_10495, spa:M6_Spy0832, hpaz:K756_11830, ble:BleG1_0799, rpc:RPC_0660, spa:M6_Spy0779, spy:SPy_1186, spa:M6_Spy0896, spa:M6_Spy0895, cni:Calni_0967, spm:spyM18_0927, jpo:G7058_11125, spf:SpyM50887, sgn:SGRA_0649, cgrn:4412665_01849, spj:MGAS2096_Spy1086, spa:M6_Spy0500, boh:AKI39_10420, spm:spyM18_0953, spa:M6_Spy0716, spa:M6_Spy1147, spa:M6_Spy1082, spy:SPy_0538, spm:spyM18_0405, spa:M6_Spy0210, psf:PSE_3210, spm:spyM18_1009, spz:M5005_Spy0752, abae:CL176_09770, spy:SPy_0515, fer:FNB15_04195, rpe:RPE_1761, gur:Gura_3828, bvl:BF3285c1_0489, shy:SHJG_0670, spa:M6_Spy1529, spf:SpyM51812, cace:CACET_c36640, rhj:HZY79_12550, noa:BKM31_32915, spa:M6_Spy1331, spa:M6_Spy1478, spm:spyM18_1816